Beta-alanine metabolism in Escherichia coli KTE236
Subsystem of AGORA2 Escherichia coli KTE236, a genome-scale metabolic model of Escherichia coli KTE236, version 2.01. It holds 8 reactions and 19 genes.

reaction | equation | compartment | EC | gene rule | PMID
ABUTD: Aminobutyraldehyde Dehydrogenase | 4-Aminobutanal + Water + Nicotinamide adenine dinucleotide → 4-Aminobutanoate + 2 proton + Nicotinamide adenine dinucleotide - reduced | cytosol | 1.2.1.-, 1.2.1.19, 1.2.1.3 | (WP_000153502.1 or WP_001075665.1 or WP_001551836.1 or WP_000115969.1) or A197_RS13525 or (WP_001289165.1 or WP_000799961.1 or A197_RS02565) or A197_RS13660 | -
ABUTR: 4-Aminobutyraldehyde:nad[c]+ oxidoreductase | 4-Aminobutanal + Water + Nicotinamide adenine dinucleotide phosphate ⇌ 4-Aminobutanoate + 2 proton + Nicotinamide adenine dinucleotide phosphate - reduced | cytosol | 1.2.1.3 | WP_001551836.1 or WP_000115969.1 or WP_001075665.1 or WP_000153502.1 | -
ASP1DC: Aspartate 1-Decarboxylase | L-aspartate + proton → beta-alanine + Carbon dioxide | cytosol | 4.1.1.11, 4.1.1.15 | 1181780.3.5214.peg | -
BAMHH: beta-Alanyl-N(pai)-methyl-L-histidine hydrolase | Anserine + Water ⇌ 3-Methylhistidine + beta-alanine | cytosol | - | WP_000444561.1 | -
CEBALAOR: N-(D-1-carboxyethyl)-beta-alanine:NAD+ oxidoreductase(beta-alanine-forming) | beta-Alanopine + Water + Nicotinamide adenine dinucleotide ⇌ beta-alanine + proton + Nicotinamide adenine dinucleotide - reduced + Pyruvate | cytosol | - | A197_RS15035 or WP_000624375.1 or A197_RS20785 | -
NABALAAH: N-Acetyl-beta-alanine amidohydrolase | Water + N-Acetyl-beta-alanine ⇌ Acetate + beta-alanine | cytosol | - | WP_001551696.1 or WP_000271154.1 or A197_RS17820 | -
BACOAAL: beta-Alanyl-CoA cmmonia-lyase | beta-Alanyl-CoA ⇌ proton + Ammonium + acryloyl-CoA(4-) | cytosol | - | WP_001550390.1 or A197_RS23475 | -
BAMPPALDOX: Beta-Aminopropion Aldehyde:NAD+ Oxidoreductase | beta-Aminopropion aldehyde + Water + Nicotinamide adenine dinucleotide → beta-alanine + 2 proton + Nicotinamide adenine dinucleotide - reduced | cytosol | - | (WP_000153502.1 or WP_001075665.1 or WP_001551836.1 or WP_000115969.1) or A197_RS13660 | -